L-valine degradation I in an organism or community that the file does not name
Subsystem of Model Exported from COBRA Toolbox (sybirg/S12_gem), a genome-scale metabolic model of an organism or community that the file does not name. It holds 4 reactions and 8 genes.

1. 3-hydroxyisobutyrate dehydrogenase
   (S)-3-hydroxy-isobutanoate + NAD+ → (S)-methylmalonate-semialdehyde + NADH + H+  (unknownCompartment1)
   Genes: RPPX_RS13710

2. methylmalonate-semialdehyde dehydrogenase
   (S)-methylmalonate-semialdehyde + CoA + NAD+ + H2O → hydrogencarbonate + NADH + propanoyl-CoA + H+  (unknownCompartment1)
   Genes: RPPX_RS13705

3. 3-methyl-2-oxobutanoate dehydrogenase;2-oxoisovalerate dehydrogenase
   3-methyl-2-oxobutanoate + CoA + NAD+ → CO2 + isobutanoyl-CoA + NADH  (unknownCompartment1)
   Genes: RPPX_RS01055 or RPPX_RS02185 or RPPX_RS02190

4. enoyl-CoA hydratase;3-hydroxy-isobutyryl-CoA hydro-lyase
   (S)-3-hydroxy-isobutanoyl-CoA ⇌ methylacrylyl-CoA + H2O  (unknownCompartment1)
   Genes: RPPX_RS14785 or RPPX_RS18425 or RPPX_RS20905